CHONDROITIN SULFATE DEGRADATION in an organism or community that the file does not name
Subsystem of AUG25_reduced_model_CF_WT_P4_Bio142 (LewisLabUCSD/iCHO3K), a genome-scale metabolic model of an organism or community that the file does not name. It holds 44 reactions and 13 genes.

- h2o + chondroitin sulfate a (galnac4s-glca) proteoglycan => protein-linked serine residue (glycosaminoglycan attachment site) + chondroitin sulfate a (galnac4s-glca), free chain in the lysosome. chondroitin sulfate A proteoglycan protease, lysosome (endosome), encoded by Hyal1.
- 2 h2o + chondroitin sulfate a (galnac4s-glca), free chain => H+ + sulfate + n-acetyl-d-galactosamine + chondroitin sulfate a (galnac4s-glca), degradation product 2 in the lysosome. Beta-N-Acetylhexosaminidase A, Lysosomal, encoded by Hexa or (Hexa and LOC100756663 and LOC100756951 and LOC100766960).
- h2o + chondroitin sulfate a (galnac4s-glca), degradation product 2 => d-glucuronate + chondroitin sulfate a (galnac4s-glca), degradation product 3 in the lysosome. beta-glucuronidase, lysosomal, encoded by Gusb.
- h2o + chondroitin sulfate a (galnac4s-glca), degradation product 3 <=> H+ + sulfate + chondroitin sulfate a (galnac4s-glca), degradation product 4 in the lysosome. N-acetylgalactosamine-4-sulfatase, lysosomal, encoded by Arsb.
- h2o + chondroitin sulfate a (galnac4s-glca), degradation product 4 => n-acetyl-d-galactosamine + chondroitin sulfate a (galnac4s-glca), degradation product 5 in the lysosome. beta-N-acetylhexosaminidase, lysosomal, encoded by Hexa or (Hexa and LOC100756663 and LOC100756951 and LOC100766960).
- 4 h2o + chondroitin sulfate a (galnac4s-glca), degradation product 5 => H+ + 2 d-galactose + d-glucuronate + sulfate + aldehydo-d-xylose in the lysosome. degradation of proteoglycan linkage region, lysosomal, no gene assigned.
- h2o + chondroitin sulfate a (galnac4s-glca), free chain <=> H+ + sulfate + chondroitin sulfate a (galnac4s-glca), degradation product 1 in the lysosome. N-acetylgalactosamine-4-sulfatase, lysosomal, encoded by Arsb.
- h2o + chondroitin sulfate a (galnac4s-glca), degradation product 1 => n-acetyl-d-galactosamine + chondroitin sulfate a (galnac4s-glca), degradation product 2 in the lysosome. beta-N-acetylhexosaminidase, lysosomal, encoded by Hexa or (Hexa and LOC100756663 and LOC100756951 and LOC100766960).
- h2o + chondroitin sulfate b / dermatan sulfate (idoa2s-galnac4s), free chain <=> H+ + sulfate + chondroitin sulfate b / dermatan sulfate (idoa2s-galnac4s), degradation product 1 in the lysosome. N-acetylgalactosamine-4-sulfatase, lysosomal, encoded by Arsb.
- h2o + chondroitin sulfate b / dermatan sulfate (idoa2s-galnac4s), degradation product 1 => n-acetyl-d-galactosamine + chondroitin sulfate b / dermatan sulfate (idoa2s-galnac4s), degradation product 2 in the lysosome. beta-N-acetylhexosaminidase, lysosomal, encoded by Hexa or (Hexa and LOC100756663 and LOC100756951 and LOC100766960).
- h2o + chondroitin sulfate b / dermatan sulfate (idoa2s-galnac4s), degradation product 2 => H+ + sulfate + chondroitin sulfate b / dermatan sulfate (idoa2s-galnac4s), degradation product 3 in the lysosome. iduronate-2-sulfatase, lysosomal, encoded by Ids.
- h2o + chondroitin sulfate b / dermatan sulfate (idoa2s-galnac4s), degradation product 3 => l-iduronate + chondroitin sulfate a (galnac4s-glca), degradation product 3 in the lysosome. alpha-L-iduronidase, lysosomal, encoded by Idua.
- h2o + chondroitin sulfate e (galnac4,6dis-glca), free chain <=> H+ + sulfate + chondroitin sulfate e (galnac4,6dis-glca), degradation product 1 in the lysosome. N-acetylgalactosamine-4-sulfatase, lysosomal, encoded by Arsb.
- h2o + chondroitin sulfate e (galnac4,6dis-glca), degradation product 1 <=> H+ + sulfate + chondroitin sulfate e (galnac4,6dis-glca), degradation product 2 in the lysosome. N-acetylgalactosamine-6-sulfatase, lysosomal, encoded by Ctsa and Glb1 and Galns and Neu1.
- h2o + chondroitin sulfate e (galnac4,6dis-glca), degradation product 2 => n-acetyl-d-galactosamine + chondroitin sulfate e (galnac4,6dis-glca), degradation product 3 in the lysosome. beta-N-acetylhexosaminidase, lysosomal, encoded by Hexa or (Hexa and LOC100756663 and LOC100756951 and LOC100766960).
- h2o + chondroitin sulfate e (galnac4,6dis-glca), degradation product 3 => d-glucuronate + chondroitin sulfate e (galnac4,6dis-glca), degradation product 4 in the lysosome. beta-glucuronidase, lysosomal, encoded by Gusb.
- 3 h2o + chondroitin sulfate e (galnac4,6dis-glca), degradation product 4 => 2 H+ + 2 sulfate + n-acetyl-d-galactosamine + chondroitin sulfate e (galnac4,6dis-glca), degradation product 7 in the lysosome. Beta-N-Acetylhexosaminidase A, Lysosomal, encoded by Hexa or (Hexa and LOC100756663 and LOC100756951 and LOC100766960).
- 5 h2o + chondroitin sulfate e (galnac4,6dis-glca), degradation product 7 => 2 H+ + 2 d-galactose + d-glucuronate + 2 sulfate + aldehydo-d-xylose in the lysosome. degradation of proteoglycan linkage region, lysosomal, no gene assigned.
- h2o + chondroitin sulfate e (galnac4,6dis-glca), degradation product 4 <=> H+ + sulfate + chondroitin sulfate e (galnac4,6dis-glca), degradation product 5 in the lysosome. N-acetylgalactosamine-4-sulfatase, lysosomal, encoded by Arsb.
- h2o + chondroitin sulfate e (galnac4,6dis-glca), degradation product 5 <=> H+ + sulfate + chondroitin sulfate e (galnac4,6dis-glca), degradation product 6 in the lysosome. N-acetylgalactosamine-6-sulfatase, lysosomal, encoded by Ctsa and Glb1 and Galns and Neu1.
- h2o + chondroitin sulfate e (galnac4,6dis-glca), degradation product 6 => n-acetyl-d-galactosamine + chondroitin sulfate e (galnac4,6dis-glca), degradation product 7 in the lysosome. beta-N-acetylhexosaminidase, lysosomal, encoded by Hexa or (Hexa and LOC100756663 and LOC100756951 and LOC100766960).
- h2o + chondroitin sulfate c (galnac6s-glca), free chain <=> H+ + sulfate + chondroitin sulfate c (galnac6s-glca), degradation product 1 in the lysosome. N-acetylgalactosamine-6-sulfatase, lysosomal, encoded by Ctsa and Glb1 and Galns and Neu1.
- h2o + chondroitin sulfate c (galnac6s-glca), degradation product 1 => n-acetyl-d-galactosamine + chondroitin sulfate c (galnac6s-glca), degradation product 2 in the lysosome. beta-N-acetylhexosaminidase, lysosomal, encoded by Hexa or (Hexa and LOC100756663 and LOC100756951 and LOC100766960).
- h2o + chondroitin sulfate c (galnac6s-glca), degradation product 2 => d-glucuronate + chondroitin sulfate c (galnac6s-glca), degradation product 3 in the lysosome. beta-glucuronidase, lysosomal, encoded by Gusb.
- 2 h2o + chondroitin sulfate c (galnac6s-glca), degradation product 3 => H+ + sulfate + n-acetyl-d-galactosamine + chondroitin sulfate c (galnac6s-glca), degradation product 5 in the lysosome. Beta-N-Acetylhexosaminidase A, Lysosomal, encoded by Hexa or (Hexa and LOC100756663 and LOC100756951 and LOC100766960).
- 4 h2o + chondroitin sulfate c (galnac6s-glca), degradation product 5 => H+ + 2 d-galactose + d-glucuronate + sulfate + aldehydo-d-xylose in the lysosome. degradation of proteoglycan linkage region, lysosomal, no gene assigned.
- h2o + chondroitin sulfate c (galnac6s-glca), degradation product 3 <=> H+ + sulfate + chondroitin sulfate c (galnac6s-glca), degradation product 4 in the lysosome. N-acetylgalactosamine-6-sulfatase, lysosomal, encoded by Ctsa and Glb1 and Galns and Neu1.
- h2o + chondroitin sulfate c (galnac6s-glca), degradation product 4 => n-acetyl-d-galactosamine + chondroitin sulfate c (galnac6s-glca), degradation product 5 in the lysosome. beta-N-acetylhexosaminidase, lysosomal, encoded by Hexa or (Hexa and LOC100756663 and LOC100756951 and LOC100766960).
- h2o + chondroitin sulfate d (glcnac6s-glca2s), free chain <=> H+ + sulfate + chondroitin sulfate d (glcnac6s-glca2s), degradation product 1 in the lysosome. N-acetylgalactosamine-6-sulfatase, lysosomal, encoded by Ctsa and Glb1 and Galns and Neu1.
- h2o + chondroitin sulfate d (glcnac6s-glca2s), degradation product 1 => n-acetyl-d-galactosamine + chondroitin sulfate d (glcnac6s-glca2s), degradation product 2 in the lysosome. beta-N-acetylhexosaminidase, lysosomal, encoded by Hexa or (Hexa and LOC100756663 and LOC100756951 and LOC100766960).
- h2o + chondroitin sulfate d (glcnac6s-glca2s), degradation product 2 => H+ + sulfate + chondroitin sulfate d (glcnac6s-glca2s), degradation product 3 in the lysosome. glucuronate-2-sulfatase, lysosomal, no gene assigned.
- h2o + chondroitin sulfate d (glcnac6s-glca2s), degradation product 3 => d-glucuronate + chondroitin sulfate d (glcnac6s-glca2s), degradation product 4 in the lysosome. beta-glucuronidase, lysosomal, encoded by Gusb.
- 2 h2o + chondroitin sulfate d (glcnac6s-glca2s), degradation product 4 => H+ + sulfate + n-acetyl-d-galactosamine + chondroitin sulfate d (glcnac6s-glca2s), degradation product 6 in the lysosome. Beta-N-Acetylhexosaminidase A, Lysosomal, encoded by Hexa or (Hexa and LOC100756663 and LOC100756951 and LOC100766960).
- h2o + chondroitin sulfate d (glcnac6s-glca2s), degradation product 6 => H+ + sulfate + chondroitin sulfate c (galnac6s-glca), degradation product 5 in the lysosome. glucuronate-2-sulfatase, lysosomal, no gene assigned.
- h2o + chondroitin sulfate d (glcnac6s-glca2s), degradation product 4 <=> H+ + sulfate + chondroitin sulfate d (glcnac6s-glca2s), degradation product 5 in the lysosome. N-acetylgalactosamine-6-sulfatase, lysosomal, encoded by Ctsa and Glb1 and Galns and Neu1.
- h2o + chondroitin sulfate d (glcnac6s-glca2s), degradation product 5 => n-acetyl-d-galactosamine + chondroitin sulfate d (glcnac6s-glca2s), degradation product 6 in the lysosome. beta-N-acetylhexosaminidase, lysosomal, encoded by Hexa or (Hexa and LOC100756663 and LOC100756951 and LOC100766960).
- h2o + chondroitin sulfate b / dermatan sulfate (idoa2s-galnac4s) proteoglycan => protein-linked serine residue (glycosaminoglycan attachment site) + chondroitin sulfate b / dermatan sulfate (idoa2s-galnac4s), free chain in the lysosome. chondroitin sulfate B proteoglycan protease, lysosome (endosome), encoded by Hyal1.
- 2 h2o + chondroitin sulfate b / dermatan sulfate (idoa2s-galnac4s), free chain => H+ + sulfate + n-acetyl-d-galactosamine + chondroitin sulfate b / dermatan sulfate (idoa2s-galnac4s), degradation product 2 in the lysosome. Beta-N-Acetylhexosaminidase A, Lysosomal, encoded by Hexa or (Hexa and LOC100756663 and LOC100756951 and LOC100766960).
- h2o + chondroitin sulfate c (galnac6s-glca) proteoglycan => protein-linked serine residue (glycosaminoglycan attachment site) + chondroitin sulfate c (galnac6s-glca), free chain in the lysosome. chondroitin sulfate C proteoglycan protease, lysosome (endosome), encoded by Hyal1.
- 2 h2o + chondroitin sulfate c (galnac6s-glca), free chain => H+ + sulfate + n-acetyl-d-galactosamine + chondroitin sulfate c (galnac6s-glca), degradation product 2 in the lysosome. Beta-N-Acetylhexosaminidase A, Lysosomal, encoded by Hexa or (Hexa and LOC100756663 and LOC100756951 and LOC100766960).
- h2o + chondroitin sulfate d (glcnac6s-glca2s) proteoglycan => protein-linked serine residue (glycosaminoglycan attachment site) + chondroitin sulfate d (glcnac6s-glca2s), free chain in the lysosome. chondroitin sulfate D proteoglycan protease, lysosome (endosome), encoded by Hyal1.
- 2 h2o + chondroitin sulfate d (glcnac6s-glca2s), free chain => H+ + sulfate + n-acetyl-d-galactosamine + chondroitin sulfate d (glcnac6s-glca2s), degradation product 2 in the lysosome. Beta-N-Acetylhexosaminidase A, Lysosomal, encoded by Hexa or (Hexa and LOC100756663 and LOC100756951 and LOC100766960).
- h2o + chondroitin sulfate e (galnac4,6dis-glca) proteoglycan => protein-linked serine residue (glycosaminoglycan attachment site) + chondroitin sulfate e (galnac4,6dis-glca), free chain in the lysosome. chondroitin sulfate E proteoglycan protease, lysosome (endosome), encoded by Hyal1.
- 3 h2o + chondroitin sulfate e (galnac4,6dis-glca), free chain => 2 H+ + 2 sulfate + n-acetyl-d-galactosamine + chondroitin sulfate e (galnac4,6dis-glca), degradation product 3 in the lysosome. Beta-N-Acetylhexosaminidase A, Lysosomal, encoded by Hexa or (Hexa and LOC100756663 and LOC100756951 and LOC100766960).